iCN718 strain model 470.2912: Porphyrin and chlorophyll metabolism
Organism: Acinetobacter baumannii strain 470.2912
20 reactions and 13 genes.

- L-Glutamyl-tRNA(Glu) + H+ + NADPH => L-Glutamate 1-semialdehyde + NADP+ + TRNA (Glu) in the cytosol. Glutamyl-tRNA reductase (EC 1.2.1.70), encoded by ABAYE2976.
- L-Glutamate 1-semialdehyde => 5-Amino-4-oxopentanoate in the cytosol. Glutamate-1-semialdehyde aminotransferase (EC 5.4.3.8), encoded by ABAYE1011.
- 2 5-Amino-4-oxopentanoate => 2 H2O + H+ + Porphobilinogen in the cytosol. Porphobilinogen synthase (EC 4.2.1.24), encoded by ABAYE2909.
- H2O + 4 Porphobilinogen => Hydroxymethylbilane + 4 Ammonium in the cytosol. Hydroxymethylbilane synthase (EC 2.5.1.61, 4.3.1.8), encoded by ABAYE3508.
- Hydroxymethylbilane => H2O + Uroporphyrinogen III in the cytosol. Uroporphyrinogen-III synthase (EC 4.2.1.75), encoded by ABAYE3507.
- 2 S-Adenosyl-L-methionine + Uroporphyrinogen III <=> 2 S-Adenosyl-L-homocysteine + Dihydrosirohydrochlorin + H+ in the cytosol. Uroporphyrinogen methyltransferase (EC 2.1.1.107), encoded by ABAYE0758.
- Dihydrosirohydrochlorin + H+ + NADP+ => NADPH + Sirohydrochlorin in the cytosol. PC2DHG, encoded by ABAYE0758.
- Fe2+ + Sirohydrochlorin => 3 H+ + Siroheme C42H36FeN4O16 in the cytosol. Sirohydrochlorin ferrochelatase (EC 4.99.1.4), encoded by ABAYE0758.
- 4 H+ + Uroporphyrinogen III => 4 CO2 + Coproporphyrinogen III in the cytosol. Uroporphyrinogen decarboxylase (uroporphyrinogen III) (EC 4.1.1.37), encoded by ABAYE1106.
- 2 S-Adenosyl-L-methionine + Coproporphyrinogen III => 2 CO2 + 2 5'-Deoxyadenosine + 2 L-Methionine + Protoporphyrinogen IX in the cytosol. Oxygen Independent coproporphyrinogen-III oxidase (EC 1.3.98.3, 1.3.99.22), encoded by ABAYE3379.
- Fe2+ + Protoporphyrin => 2 H+ + Protoheme C34H30FeN4O4 in the cytosol. Ferrochelatase (EC 4.99.1.1), encoded by ABAYE3393.
- Farnesyl diphosphate + H2O + Protoheme C34H30FeN4O4 <=> Heme O C49H56FeN4O5 + Diphosphate in the cytosol. Heme O synthase (EC 2.5.1.-), encoded by ABAYE1385.
- ATP C10H12N5O13P3 + Cob(I)alamin + H+ => Adenosylcobalamin + Inorganic triphosphate in the cytosol. Cob(I)alamin adenosyltransferase (EC 2.5.1.17), encoded by ABAYE0605.
- ATP C10H12N5O13P3 + Cobinamide + H+ <=> Adenosyl cobinamide + Inorganic triphosphate in the cytosol. Cobinamide adenyltransferase (EC 2.5.1.17), encoded by ABAYE0605.
- Adenosyl cobinamide + ATP C10H12N5O13P3 => Adenosyl cobinamide phosphate + ADP C10H12N5O10P2 + H+ in the cytosol. Adenosyl cobinamide kinase (EC 2.7.1.156), encoded by ABAYE1994.
- Adenosyl cobinamide phosphate + GTP C10H12N5O14P3 + H+ => Adenosine-GDP-cobinamide + Diphosphate in the cytosol. Adenosyl cobinamide phosphate guanyltransferase (EC 2.7.7.62), encoded by ABAYE1994.
- Adenosine-GDP-cobinamide + N1-(alpha-D-ribosyl)-5,6-dimethylbenzimidazole => Adenosylcobalamin + GMP C10H12N5O8P + H+ in the cytosol. Adenosylcobalamin 5'-phosphate synthase (EC 2.7.8.26), encoded by ABAYE1990.
- Adenosyl cobinamide + GTP C10H12N5O14P3 => Adenosyl cobinamide phosphate + GDP C10H12N5O11P2 + H+ in the cytosol. GDOCBIK, encoded by ABAYE1994.
- ATP C10H12N5O13P3 + Cob(I)yrinate a,c diamide + H+ <=> Adenosyl cobyrinate diamide + Inorganic triphosphate in the cytosol. Cob(I)yrinic acid a,c-diamide adenosyltransferase (EC 2.5.1.17), encoded by ABAYE0605.
- 4 H+ + Uroporphyrinogen I <=> 4 CO2 + Coproporphyrinogen I in the cytosol. Uroporphyrinogen decarboxylase (uroporphyrinogen I) (EC 4.1.1.37), encoded by ABAYE1106.

Genes: ABAYE2976, ABAYE1011, ABAYE2909, ABAYE3508, ABAYE3507, ABAYE0758, ABAYE1106, ABAYE3379, ABAYE3393, ABAYE0605, ABAYE1994, ABAYE1990, ABAYE1385